Methane metabolism in Staphylococcus aureus subsp. aureus T0131
Subsystem of 1006543.3 (emmamglass/PATHGENN), a genome-scale metabolic model of Staphylococcus aureus subsp. aureus T0131. It holds 10 reactions and 10 genes.
The model file names no subsystems; reactions are grouped by the subsystem or pathway that their identifiers have in BiGG, VMH, KEGG or MetaCyc, so a group may be only a fragment of its pathway.
The model names genes by KEGG entries, such as gah:GAH_01669. These are probably homologs, not this organism's own genes.

1. Methylamine:L-glutamate N-methyltransferase (rxn01160_c), EC 2.1.1.21
   L-Glutamate + Methanamine ⇌ N-Methyl-L-glutamate + NH3  (cytosol)
   Genes: gah:GAH_01669

2. Fructose-Bisphosphate Aldolase, Putative (rxn31335_c), EC 4.1.2.13
   Glycerone-phosphate + Glyceraldehyde3-phosphate ⇌ D-fructose-1,6-bisphosphate  (cytosol)
   Genes: sar:SAR2684 or sau:SA1927

3. Phosphofructokinase (rxn34257_c), EC 2.7.1.11
   ATP + D-fructose-6-phosphate ⇌ ADP + H+ + D-fructose-1,6-bisphosphate  (cytosol)
   Genes: sah:SaurJH1_1789

4. Fructose-1,6-Bisphosphatase, Putative / D-Fructose-1,6-Bisphosphate 1-Phosphohydrolase, Putative / Fbpase, Putative (rxn31218_c), EC 3.1.3.11
   H2O + D-fructose-1,6-bisphosphate ⇌ Phosphate + D-fructose-6-phosphate  (cytosol)
   Genes: sac:SACOL2527

5. D-Arabino-Hex-3-Ulose-6-Phosphate Isomerase (rxn03644_c), EC 5.3.1.27
   D-arabino-6-Phospho-hex-3-ulose ⇌ D-fructose-6-phosphate  (cytosol)
   Genes: sau:SA0529

6. S-FORMYLGLUTATHIONE-HYDROLASE-RXN (rxn38706_c), EC 3.1.2.12
   S-Formylglutathione + H2O ⇌ GSH + Formate + H+  (cytosol)
   Genes: elo:EC042_0392

7. (2S)-Lactyl-2-Diphospho-5'-Guanosine:7,8-Didemethyl-8-Hydroxy-5-Deazariboflavin Lactylphosphotransferase (rxn16235_c), EC 2.7.8.28
   7,8-didemethyl-8-hydroxy-5-deazariboflavin + lactyl-(2)-diphospho-(5')-guanosine → 10-[(2S,3S,4R)-5-{[(1S)-1-carboxylatoethyl phosphonato]oxy}-2,3,4-trihydroxypentyl]-8-hydroxy- 2,4-dioxo-2H,3H,4H,10H-pyrimido[4,5-b]quinolin-3-ide + H+ + GMP  (cytosol)
   Genes: msi:Msm_0974

8. L-glutamate:coenzyme F420-0 ligase (GDP-forming) (rxn16236_c), EC 6.3.2.31
   L-Glutamate + GTP + 10-[(2S,3S,4R)-5-{[(1S)-1-carboxylatoethyl phosphonato]oxy}-2,3,4-trihydroxypentyl]-8-hydroxy- 2,4-dioxo-2H,3H,4H,10H-pyrimido[4,5-b]quinolin-3-ide → Coenzyme F420-1 + Phosphate + GDP + H+  (cytosol)
   Genes: sauo:BV401_19200

9. L-glutamate:coenzyme F420-1 ligase (GDP-forming) (rxn16237_c), EC 6.3.2.34
   Coenzyme F420-1 + L-Glutamate + GTP → Coenzyme F420 + Phosphate + GDP + H+  (cytosol)
   Genes: sauo:BV401_19200

10. 5,10-methylenetetrahydromethanopterin:glycine hydroxymethyltransferase (rxn15964_c), EC 2.1.2.-, 2.1.2.1
   H4MPT + L-Serine ⇌ 5,10-Methylenetetrahydromethanopterin + H2O + Glycine  (cytosol)
   Genes: sau:SA1915

Genes: gah:GAH_01669, sah:SaurJH1_1789, sar:SAR2684, sau:SA1927, elo:EC042_0392, sau:SA0529, msi:Msm_0974, sac:SACOL2527, sauo:BV401_19200, sau:SA1915